One subsystem of Escherichia coli str. K-12 substr. MG1655 merged with RP_model_1_1 (brsynth/rptools), a genome-scale metabolic model of Escherichia coli K-12: 7 reactions and 10 genes.
The model file names no subsystems; reactions are grouped by the subsystem or pathway that their identifiers have in BiGG, VMH, KEGG or MetaCyc, so a group may be only a fragment of its pathway.

reaction | equation | compartment | EC | gene rule | PMID
R32A68C5A | L-threonine -> NH4(+) + 2-oxobutanoate | cytoplasm | 4.3.1.19 | ILVA_ECOLI or SDHL_ECOLI or SDHM_ECOLI or TDCB_ECOLI | -
R13C0B7E5 | 2-isopropylmalate(2-) <-> 2-isopropylmaleate + H2O | cytoplasm | 4.2.1.33 | LEUC_ECOLI and LEUD_ECOLI | -
R16FBD0E6 | L-valine + 2-oxoglutarate <-> 3-methyl-2-oxobutanoate + L-glutamate | cytoplasm | 2.6.1.42, 2.6.1.6 | ILVE_ECOLI | -
R29755C50 | H2O + acetyl-CoA + 3-methyl-2-oxobutanoate -> H(+) + CoA + 2-isopropylmalate(2-) | cytoplasm | 2.3.3.13, 4.1.3.12 | LEU1_ECOLI | -
RF6DE0874 | 3-methyl-2-oxobutanoate + L-alanine -> L-valine + pyruvate | cytoplasm | 2.6.1.66 | AVTA_ECOLI | -
R39997F27 | 4-methyl-2-oxopentanoate + L-glutamate -> L-leucine + 2-oxoglutarate | cytoplasm | 2.6.1.42, 2.6.1.6, 2.6.1.67 | ILVE_ECOLI or TYRB_ECOLI | -
R910B980C | 2-oxoglutarate + L-isoleucine <-> (S)-3-methyl-2-oxopentanoate + L-glutamate | cytoplasm | 2.6.1.42 | ILVE_ECOLI | -

Genes: LEUC_ECOLI, LEUD_ECOLI, ILVE_ECOLI, LEU1_ECOLI, ILVA_ECOLI, SDHL_ECOLI, SDHM_ECOLI, TDCB_ECOLI, TYRB_ECOLI, AVTA_ECOLI

Subsystem: seed:Branched-Chain Amino Acid Biosynthesis/Oxoisovalerate to Valine